glucosinolate biosynthesis from hexahomomethionine in an organism or community that the file does not name
Subsystem of Mada85 (Talon-Jost/SynCom), a genome-scale metabolic model of an organism or community that the file does not name. It holds 7 reactions and 4 genes.

reaction | equation | compartment | EC | gene rule | PMID
L-Cysteine hydrogen-sulfide-lyase (deaminating; pyruvate-forming) | H2O + L-Cysteine → H+ + Pyruvate + NH3 + H2S | cytosol | 4.4.1.1, 4.2.1.15 | gnl_DSMZ_unitig_0_quiver_consensus_1164917_1166221 or gnl_DSMZ_unitig_0_quiver_consensus_1931995_1930985 or gnl_DSMZ_unitig_0_quiver_consensus_2573318_2572194 or gnl_DSMZ_unitig_0_quiver_consensus_966678_965632 | -
L-Cystine L-Cysteine-lyase (deaminating) | H2O + L-Cystine ⇌ Pyruvate + NH3 + Thiocysteine | cytosol | 4.4.1.1, 4.2.1.15 | gnl_DSMZ_unitig_0_quiver_consensus_1164917_1166221 or gnl_DSMZ_unitig_0_quiver_consensus_1931995_1930985 or gnl_DSMZ_unitig_0_quiver_consensus_2573318_2572194 or gnl_DSMZ_unitig_0_quiver_consensus_966678_965632 | -
Cystathionine L-homocysteine-lyase (deaminating) | H2O + Cystathionine → Pyruvate + NH3 + Homocysteine | cytosol | 4.4.1.13, 4.4.1.6, 4.4.1.8 | gnl_DSMZ_unitig_0_quiver_consensus_1164917_1166221 or gnl_DSMZ_unitig_0_quiver_consensus_1931995_1930985 or gnl_DSMZ_unitig_0_quiver_consensus_2573318_2572194 or gnl_DSMZ_unitig_0_quiver_consensus_966678_965632 | -
Selenocystathionine L-homocysteine-lyase (deaminating) | H2O + Selenocystathionine → Pyruvate + NH3 + Selenohomocysteine | cytosol | 4.4.1.13, 4.4.1.6, 4.4.1.8 | gnl_DSMZ_unitig_0_quiver_consensus_1164917_1166221 or gnl_DSMZ_unitig_0_quiver_consensus_1931995_1930985 or gnl_DSMZ_unitig_0_quiver_consensus_2573318_2572194 or gnl_DSMZ_unitig_0_quiver_consensus_966678_965632 | -
S-Alkyl-L-cysteine alkylthiol-lyase (deaminating) | H2O + H+ + S-Alkyl-L-cysteine → Pyruvate + NH3 + Alkyl thiol | cytosol | 4.4.1.13, 4.4.1.6, 4.4.1.8 | gnl_DSMZ_unitig_0_quiver_consensus_1164917_1166221 or gnl_DSMZ_unitig_0_quiver_consensus_1931995_1930985 or gnl_DSMZ_unitig_0_quiver_consensus_2573318_2572194 or gnl_DSMZ_unitig_0_quiver_consensus_966678_965632 | -
RS-CH2-CH(NH3+)COO- thiol-lyase (deaminating) | H2O + H+ + S-Aryl-L-cysteine → Pyruvate + NH3 + RSH | cytosol | 4.4.1.13, 4.4.1.6, 4.4.1.8 | gnl_DSMZ_unitig_0_quiver_consensus_1164917_1166221 or gnl_DSMZ_unitig_0_quiver_consensus_1931995_1930985 or gnl_DSMZ_unitig_0_quiver_consensus_2573318_2572194 or gnl_DSMZ_unitig_0_quiver_consensus_966678_965632 | -
L-cystathionine L-homocysteine-lyase (deaminating; pyruvate-forming) | H2O + (2R)-2-azaniumyl-4-{[(2R)-2-azaniumyl-2-carboxylatoethyl]sulfanyl}butanoate → Pyruvate + NH3 + Homocysteine | cytosol | 4.4.1.13, 4.4.1.6, 4.4.1.8 | gnl_DSMZ_unitig_0_quiver_consensus_1164917_1166221 or gnl_DSMZ_unitig_0_quiver_consensus_1931995_1930985 or gnl_DSMZ_unitig_0_quiver_consensus_2573318_2572194 or gnl_DSMZ_unitig_0_quiver_consensus_966678_965632 | -